Vitamin B12 metabolism in Escherichia coli O111 H11 str CVM9534
Subsystem of AGORA2 Escherichia coli O111 H11 str CVM9534, a genome-scale metabolic model of Escherichia coli O111 H11 str CVM9534, version 2.01. It holds 20 reactions and 11 genes.

1. adenosylcobinamide-phosphate synthase (ADCPS1), EC 6.3.1.10
   adenosyl-cobyric acid + 1-Aminopropan-2-ol + ATP => Adenosyl cobinamide + ADP + H+ + phosphate  (cytosol)
   Genes: 1165946.3.5319.peg

2. Adenosyl cobinamide kinase (ADOCBIK), EC 2.7.1.156
   Adenosyl cobinamide + ATP => Adenosyl cobinamide phosphate + ADP + H+  (cytosol)
   Genes: BE43_RS24510

3. Adenosyl cobinamide phosphate guanyltransferase (ACBIPGT), EC 2.7.1.156
   Adenosyl cobinamide phosphate + GTP + H+ => Adenosine-GDP-cobinamide + Diphosphate  (cytosol)
   Genes: 1165946.3.4563_35.peg

4. Adenosylcobalamin 5-phosphate synthase (ADOCBLS), EC 3.1.3.73
   Adenosine-GDP-cobinamide + N1-(alpha-D-ribosyl)-5,6-dimethylbenzimidazole => Adenosylcobalamin + GMP + H+  (cytosol)
   Genes: 1165946.3.4564_37.peg

5. cob(I)alamin adenosyltransferase (CBLAT), EC 2.5.1.17
   ATP + Cob(I)alamin + H+ <=> Adenosylcobalamin + triphosphate(5-)  (cytosol)

6. Cobinamide adenyltransferase (CBIAT), EC 2.5.1.17
   ATP + Cobinamide + H+ <=> Adenosyl cobinamide + triphosphate(5-)  (cytosol)
   Genes: BE43_RS24885

7. Adenosyl cobinamide kinase (GTP) (ADOCBIK2), EC 2.7.1.156
   Adenosyl cobinamide + GTP => Adenosyl cobinamide phosphate + GDP + H+  (cytosol)
   Genes: BE43_RS24510

8. adenosylcobinamide-phosphate synthase (ADCPS2), EC 6.3.1.10
   adenosyl-cobyric acid + D-1-Aminopropan-2-ol O-phosphate + ATP => Adenosyl cobinamide phosphate + ADP + H+ + phosphate  (cytosol)
   Genes: 1165946.3.5319.peg

9. precorrin-4 C11-methyltransferase (CPC4MT), EC 2.1.1.133
   S-Adenosyl-L-methionine + cobalt-precorrin 4 => S-Adenosyl-L-homocysteine + cobalt-precorrin 5 + H+  (cytosol)

10. S adenosyl L methionine precorrin 1 C methyltransferase (P1CM)
   S-Adenosyl-L-methionine + Precorrin 1 <=> S-Adenosyl-L-homocysteine + dihydrosirohydrochlorin  (cytosol)
   Genes: BE43_RS19640

11. S adenosyl L methionine uroporphyrinogen III C methyltransferase (UPP3MT3)
   S-Adenosyl-L-methionine + Uroporphyrinogen III <=> S-Adenosyl-L-homocysteine + H+ + Precorrin 1  (cytosol)
   Genes: BE43_RS19640

12. sirohydrochlorin dehydrogenase (NAD) (SHCHD2), EC 1.3.1.76, 2.1.1.107
   dihydrosirohydrochlorin + NAD+ => H+ + NADH + sirohydrochlorin  (cytosol)
   Genes: 1165946.3.3684_1.peg or 1165946.3.3684_1.peg

13. sirohydrochlorin ferrochelatase (SHCHF), EC 2.1.1.107, 1.3.1.76, 4.99.1.4
   Fe2+ + sirohydrochlorin => 3 H+ + Siroheme  (cytosol)
   Genes: BE43_RS19640

14. precorrin-5 C1-methyltransferase (CPC5MT), EC 2.1.1.-
   S-Adenosyl-L-methionine + cobalt-precorrin 5 + H2O => Acetaldehyde + S-Adenosyl-L-homocysteine + cobalt-precorrin 6 + H+  (cytosol)

15. Oxygen Independent coproporphyrinogen-III oxidase (CPPPGO2), EC 1.3.99.22
   2 S-Adenosyl-L-methionine + Coproporphyrinogen III => 2 CO2 + 2 5-Deoxyadenosine + 2 L-methionine + Protoporphyrinogen IX  (cytosol)
   Genes: BE43_RS17510

16. protoporphyrinogen oxidase (anaerobic) (PPPGO3), EC 1.3.3.4
   3 Fumarate + Protoporphyrinogen IX => Protoporphyrin + 3 Succinate  (cytosol)
   Genes: BE43_RS01630

17. cob(II)yrinic acid a,c-diamide reductase (CYRDAR), EC 1.16.8.1
   2 Cob(II)yrinate a,c diamide + NADH => 2 Cob(I)yrinate a,c diamide + H+ + NAD+  (cytosol)

18. cob(I)yrinic acid a,c-diamide adenosyltransferase (CYRDAAT), EC 2.5.1.17
   ATP + Cob(I)yrinate a,c diamide + H+ => Adenosyl cobyrinate diamide + triphosphate(5-)  (cytosol)
   Genes: 1165946.3.4634_31.peg

19. L threonine kinase (LTHRK), EC 2.7.1.177
   ATP + L-threonine => ADP + H+ + L-Threonine O-3-phosphate  (cytosol)

20. alpha-ribazole 5-phosphate phosphatase (RZ5PP), EC 3.1.3.-
   N1-(5-Phospho-alpha-D-ribosyl)-5,6-dimethylbenzimidazole + H2O => phosphate + N1-(alpha-D-ribosyl)-5,6-dimethylbenzimidazole  (cytosol)
   Genes: BE43_RS13015

Genes: 1165946.3.4563_35.peg, 1165946.3.5319.peg, BE43_RS24510, 1165946.3.4564_37.peg, BE43_RS24885, BE43_RS17510, 1165946.3.4634_31.peg, BE43_RS19640, BE43_RS01630, BE43_RS13015, 1165946.3.3684_1.peg